One subsystem of EMBL GEMs Bifidobacterium longum NCC2705, a genome-scale metabolic model of Bifidobacterium longum NCC2705: 65 reactions and 43 genes.
The model file names no subsystems; reactions are grouped by the subsystem or pathway that their identifiers have in BiGG, VMH, KEGG or MetaCyc, so a group may be only a fragment of its pathway.

1. 2-Acyl-sn-glycero-3-phosphoethanolamine (n-C12:0) transporter via facilitated diffusion (periplasm)
   2-Acyl-sn-glycero-3-phosphoethanolamine (n-C12:0) [periplasm] → 2-Acyl-sn-glycero-3-phosphoethanolamine (n-C12:0) [cytosol]

2. 2-Acyl-sn-glycero-3-phosphoethanolamine (n-C14:0) transporter via facilitated diffusion (periplasm)
   2-Acyl-sn-glycero-3-phosphoethanolamine (n-C14:0) [periplasm] → 2-Acyl-sn-glycero-3-phosphoethanolamine (n-C14:0) [cytosol]

3. 2-Acyl-sn-glycero-3-phosphoethanolamine (n-C16:0) transporter via facilitated diffusion (periplasm)
   2-Acyl-sn-glycero-3-phosphoethanolamine (n-C16:0) [periplasm] → 2-Acyl-sn-glycero-3-phosphoethanolamine (n-C16:0) [cytosol]

4. 2-Acyl-sn-glycero-3-phosphoethanolamine (n-C16:1) transporter via facilitated diffusion (periplasm)
   2-Acyl-sn-glycero-3-phosphoethanolamine (n-C16:1) [periplasm] → 2-Acyl-sn-glycero-3-phosphoethanolamine (n-C16:1) [cytosol]

5. 2-Acyl-sn-glycero-3-phosphoethanolamine (n-C18:0) transporter via facilitated diffusion (periplasm)
   2-Acyl-sn-glycero-3-phosphoethanolamine (n-C18:0) [periplasm] → 2-Acyl-sn-glycero-3-phosphoethanolamine (n-C18:0) [cytosol]

6. 4 hydroxyphenylacetate transport in via proton symport periplasm
   H+ [periplasm] + 4-Hydroxyphenylacetate [periplasm] → H+ [cytosol] + 4-Hydroxyphenylacetate [cytosol]
   Genes: NP_696211.1

7. Adenine transport via proton symport (reversible) (periplasm)
   Adenine [periplasm] + H+ [periplasm] ⇌ Adenine [cytosol] + H+ [cytosol]
   Genes: NP_696703.1

8. D-alanyl-D-alanine (DalaDala) transport via ABC system (periplasm)
   ATP [cytosol] + H2O [cytosol] + D-Alanyl-D-alanine [periplasm] → ADP [cytosol] + D-Alanyl-D-alanine [cytosol] + H+ [cytosol] + Phosphate [cytosol]
   Genes: NP_695594.1 and NP_696326.1 and NP_696327.1 and NP_696510.1 and NP_696511.1

9. L-alanine transport in via proton symport (periplasm)
   L-Alanine [periplasm] + H+ [periplasm] → L-Alanine [cytosol] + H+ [cytosol]
   Genes: NP_695375.1

10. Beta-alanine transport in via proton symport (periplasm)
   Beta-Alanine [periplasm] + H+ [periplasm] → Beta-Alanine [cytosol] + H+ [cytosol]
   Genes: NP_695375.1

11. Calcium transport via ABC system (periplasm), EC 3.6.3.8
   ATP [cytosol] + H2O [cytosol] + Calcium [periplasm] → ADP [cytosol] + Calcium [cytosol] + H+ [cytosol] + Phosphate [cytosol]
   Genes: NP_696559.1

12. L-Cysteinylglycine (Cys-Gly) transport via ABC system (periplasm)
   ATP [cytosol] + H2O [cytosol] + Cys-Gly [periplasm] → ADP [cytosol] + Cys-Gly [cytosol] + H+ [cytosol] + Phosphate [cytosol]
   Genes: NP_695594.1 and NP_696326.1 and NP_696327.1 and NP_696510.1 and NP_696511.1

13. L-carnitine outward transport (H+ antiport)
   L-Carnitine [periplasm] + H+ [periplasm] ⇌ L-Carnitine [cytosol] + H+ [cytosol]
   Genes: NP_695244.1

14. Crotonobetaine transport via ABC system (periplasm)
   ATP [cytosol] + H2O [cytosol] + Crotonobetaine [periplasm] → ADP [cytosol] + Crotonobetaine [cytosol] + H+ [cytosol] + Phosphate [cytosol]

15. Cronobetaine outward transport (H+ antiport)
   Crotonobetaine [periplasm] + H+ [periplasm] ⇌ Crotonobetaine [cytosol] + H+ [cytosol]
   Genes: NP_695244.1

16. L-cysteine uptake via ABC system (periplasm), EC 3.6.3.21
   ATP [cytosol] + H2O [cytosol] + L-Cysteine [periplasm] → ADP [cytosol] + L-Cysteine [cytosol] + H+ [cytosol] + Phosphate [cytosol]
   Genes: NP_696289.1 and NP_696345.1 and NP_696346.1

17. D-alanine transport in via proton symport (periplasm)
   D-Alanine [periplasm] + H+ [periplasm] → D-Alanine [cytosol] + H+ [cytosol]
   Genes: NP_695375.1

18. D-serine transport in via proton symport (periplasm)
   H+ [periplasm] + D-Serine [periplasm] → H+ [cytosol] + D-Serine [cytosol]
   Genes: NP_695375.1

19. Iron (II) transport via ABC system (GTP) (periplasm)
   GTP [cytosol] + H2O [cytosol] + Fe2+ [periplasm] → Fe2+ [cytosol] + GDP [cytosol] + H+ [cytosol] + Phosphate [cytosol]
   Genes: NP_696471.1

20. Iron (III) transport via ABC system (GTP) (periplasm)
   GTP [cytosol] + H2O [cytosol] + Fe3+ [periplasm] → Fe3+ [cytosol] + GDP [cytosol] + H+ [cytosol] + Phosphate [cytosol]
   Genes: NP_696471.1

21. Enterochelin transport2 via ABC system periplasm
   ATP [cytosol] + Enterochelin [cytosol] + H2O [cytosol] → ADP [cytosol] + H+ [cytosol] + Phosphate [cytosol] + Enterochelin [periplasm]
   Genes: NP_695469.1

22. D-fructose transport via PEP:Pyr PTS (periplasm)
   Phosphoenolpyruvate [cytosol] + D-Fructose [periplasm] → D-Fructose 1-phosphate [cytosol] + Pyruvate [cytosol]

23. Fumarate transport via proton symport (3 H) (periplasm)
   Fumarate [periplasm] + 3 H+ [periplasm] → Fumarate [cytosol] + 3 H+ [cytosol]
   Genes: NP_696918.1

24. Succinate:fumarate antiporter (periplasm)
   Succinate [cytosol] + Fumarate [periplasm] ⇌ Fumarate [cytosol] + Succinate [periplasm]
   Genes: NP_696918.1

25. D-galactose transport via ABC system (periplasm), EC 3.6.3.17
   ATP [cytosol] + H2O [cytosol] + D-Galactose [periplasm] → ADP [cytosol] + D-Galactose [cytosol] + H+ [cytosol] + Phosphate [cytosol]
   Genes: (NP_695264.1 and NP_695265.1 and NP_695266.1 and NP_695267.1) or (NP_695264.1 and NP_695266.1 and NP_695267.1 and NP_696842.1)

26. Glycine betaine transport via proton symport (periplasm)
   Glycine betaine [periplasm] + H+ [periplasm] → Glycine betaine [cytosol] + H+ [cytosol]
   Genes: NP_695244.1

27. Glycine transport in via proton symport (periplasm)
   Glycine [periplasm] + H+ [periplasm] → Glycine [cytosol] + H+ [cytosol]
   Genes: NP_695375.1

28. H2O transport via diffusion (periplasm)
   H2O [periplasm] ⇌ H2O [cytosol]
   Genes: NP_695917.1 (can also be spontaneous)

29. L-histidine reversible transport via proton symport (periplasm)
   H+ [periplasm] + L-Histidine [periplasm] ⇌ H+ [cytosol] + L-Histidine [cytosol]
   Genes: NP_695371.1

30. Lactose transport via proton aniport (periplasm)
   Lactose [cytosol] + H+ [periplasm] → H+ [cytosol] + Lactose [periplasm]
   Genes: NP_696803.1

31. S-methylmethionine permease (periplasm)
   H+ [periplasm] + S-Methyl-L-methionine [periplasm] → H+ [cytosol] + S-Methyl-L-methionine [cytosol]
   Genes: NP_695939.1

32. Manganese (Mn+2) transport in via proton symport (periplasm)
   H+ [periplasm] + Mn2+ [periplasm] → H+ [cytosol] + Mn2+ [cytosol]
   Genes: NP_695458.1

33. Phosphatidylethanolamine transport via ABC system (n-C12:0, periplasm)
   ATP [cytosol] + H2O [cytosol] + Phosphatidylethanolamine (didodecanoyl, n-C12:0) [cytosol] → ADP [cytosol] + H+ [cytosol] + Phosphate [cytosol] + Phosphatidylethanolamine (didodecanoyl, n-C12:0) [periplasm]
   Genes: NP_695398.1 or NP_696913.1

34. Phosphatidylethanolamine transport via ABC system (n-C14:0, periplasm)
   ATP [cytosol] + H2O [cytosol] + Phosphatidylethanolamine (ditetradecanoyl, n-C14:0) [cytosol] → ADP [cytosol] + H+ [cytosol] + Phosphate [cytosol] + Phosphatidylethanolamine (ditetradecanoyl, n-C14:0) [periplasm]
   Genes: NP_695398.1

35. Phosphatidylethanolamine transport via ABC system (n-C16:0, periplasm)
   ATP [cytosol] + H2O [cytosol] + Phosphatidylethanolamine (dihexadecanoyl, n-C16:0) [cytosol] → ADP [cytosol] + H+ [cytosol] + Phosphate [cytosol] + Phosphatidylethanolamine (dihexadecanoyl, n-C16:0) [periplasm]
   Genes: NP_695398.1 or NP_696913.1

36. Phosphatidylethanolamine transport via ABC system (n-C16:1, periplasm)
   ATP [cytosol] + H2O [cytosol] + Phosphatidylethanolamine (dihexadec-9enoyl, n-C16:1) [cytosol] → ADP [cytosol] + H+ [cytosol] + Phosphate [cytosol] + Phosphatidylethanolamine (dihexadec-9enoyl, n-C16:1) [periplasm]
   Genes: NP_695398.1 or NP_696913.1

37. Phosphatidylethanolamine transport via ABC system (n-C18:0, periplasm)
   ATP [cytosol] + H2O [cytosol] + Phosphatidylethanolamine (dioctadecanoyl, n-C18:0) [cytosol] → ADP [cytosol] + H+ [cytosol] + Phosphate [cytosol] + Phosphatidylethanolamine (dioctadecanoyl, n-C18:0) [periplasm]
   Genes: NP_695398.1 or NP_696913.1

38. L-phenylalanine reversible transport via proton symport (periplasm)
   H+ [periplasm] + L-Phenylalanine [periplasm] ⇌ H+ [cytosol] + L-Phenylalanine [cytosol]
   Genes: NP_695371.1 or NP_695763.2

39. Na+/Propionate symporter (periplasm)
   Sodium [periplasm] + Propionate (n-C3:0) [periplasm] → Sodium [cytosol] + Propionate (n-C3:0) [cytosol]
   Genes: NP_695790.1

40. L-proline reversible transport via proton symport (periplasm)
   H+ [periplasm] + L-Proline [periplasm] ⇌ H+ [cytosol] + L-Proline [cytosol]
   Genes: NP_695244.1

41. Na+/Proline-L symporter (periplasm)
   Sodium [periplasm] + L-Proline [periplasm] → Sodium [cytosol] + L-Proline [cytosol]
   Genes: NP_695790.1

42. D-ribose transport via ABC system (periplasm), EC 3.6.3.17
   ATP [cytosol] + H2O [cytosol] + D-Ribose [periplasm] → ADP [cytosol] + H+ [cytosol] + Phosphate [cytosol] + D-Ribose [cytosol]
   Genes: NP_695415.1 or (NP_695264.1 and NP_695265.1 and NP_695266.1) or (NP_695264.1 and NP_695265.1 and NP_695266.1 and NP_695267.1) or (NP_695264.1 and NP_695266.1 and NP_695267.1 and NP_696842.1)

43. Salmochelin S4 transport via ABC system periplasm
   ATP [cytosol] + H2O [cytosol] + Salmochelin-S4 [cytosol] → ADP [cytosol] + H+ [cytosol] + Phosphate [cytosol] + Salmochelin-S4 [periplasm]
   Genes: NP_695469.1

44. L-tryptophan reversible transport via proton symport (periplasm)
   H+ [periplasm] + L-Tryptophan [periplasm] ⇌ H+ [cytosol] + L-Tryptophan [cytosol]
   Genes: NP_695371.1 or NP_695763.2

45. L-tyrosine reversible transport via proton symport (periplasm)
   H+ [periplasm] + L-Tyrosine [periplasm] ⇌ H+ [cytosol] + L-Tyrosine [cytosol]
   Genes: NP_695371.1 or NP_695763.2

46. Uracil transport in via proton symport (periplasm)
   H+ [periplasm] + Uracil [periplasm] → H+ [cytosol] + Uracil [cytosol]
   Genes: NP_696087.1

47. Uridine transport in via proton symport (periplasm)
   H+ [periplasm] + Uridine [periplasm] ⇌ H+ [cytosol] + Uridine [cytosol]

48. Xanthine transport in via proton symport (periplasm)
   H+ [periplasm] + Xanthine [periplasm] → H+ [cytosol] + Xanthine [cytosol]
   Genes: NP_696069.1

49. Xanthine reversible transport (periplasm)
   Xanthine [periplasm] ⇌ Xanthine [cytosol]

50. L-arabinose transport via proton symport (periplasm)
   L-Arabinose [periplasm] + H+ [periplasm] ⇌ L-Arabinose [cytosol] + H+ [cytosol]
   Genes: NP_695340.1

51. L-arabinose transport via proton antiport (periplasm)
   L-Arabinose [cytosol] + H+ [periplasm] → H+ [cytosol] + L-Arabinose [periplasm]
   Genes: NP_696803.1

52. Arsenate reversible transport via symport (periplasm)
   H+ [periplasm] + Arsenate [periplasm] ⇌ Arsenate [cytosol] + H+ [cytosol]
   Genes: NP_696082.1

53. Arsenate transporter via sodium antiport (periplasm)
   Arsenate [cytosol] + Sodium [periplasm] → Sodium [cytosol] + Arsenate [periplasm]

54. D-carnitine outward transport (H+ antiport)
   D-Carnitine [periplasm] + H+ [periplasm] ⇌ D-Carnitine [cytosol] + H+ [cytosol]
   Genes: NP_695244.1

55. L-carnitine/D-carnitine antiporter (periplasm)
   D-Carnitine [cytosol] + L-Carnitine [periplasm] → L-Carnitine [cytosol] + D-Carnitine [periplasm]

56. D-arabinose transport via proton symport (periplasm)
   H+ [periplasm] + D Arabinose [periplasm] → H+ [cytosol] + D Arabinose [cytosol]
   Genes: NP_695340.1

57. D-arabinose transport via proton antiport (periplasm)
   H+ [periplasm] + D Arabinose [cytosol] → H+ [cytosol] + D Arabinose [periplasm]
   Genes: NP_695734.1 or NP_696803.1

58. Formate transport via proton symport (uptake only, periplasm)
   Formate [periplasm] + H+ [periplasm] → Formate [cytosol] + H+ [cytosol]
   Genes: NP_696197.1

59. Formate transport via diffusion (cytoplasm to periplasm)
   Formate [cytosol] → Formate [periplasm]
   Genes: NP_696197.1

60. Glutathione export via ABC system (cytoplasm to periplasm)
   ATP [cytosol] + Reduced glutathione [cytosol] + H2O [cytosol] → ADP [cytosol] + H+ [cytosol] + Phosphate [cytosol] + Reduced glutathione [periplasm]

61. Reduced glutathione via ABC system (periplasm)
   ATP [cytosol] + H2O [cytosol] + Reduced glutathione [periplasm] → ADP [cytosol] + Reduced glutathione [cytosol] + H+ [cytosol] + Phosphate [cytosol]
   Genes: NP_696007.1 and NP_696512.1 and NP_696551.1 and NP_696552.1

62. Melibiose transport in via symport (periplasm)
   H+ [periplasm] + Melibiose [periplasm] → H+ [cytosol] + Melibiose [cytosol]
   Genes: NP_696148.1

63. Melibiose transport in via antiport (periplasm)
   Melibiose [cytosol] + H+ [periplasm] → H+ [cytosol] + Melibiose [periplasm]
   Genes: NP_696803.1

64. L-threonine efflux transport via proton antiport (periplasm)
   L-Threonine [cytosol] + H+ [periplasm] → H+ [cytosol] + L-Threonine [periplasm]
   Genes: NP_696721.1

65. L-threonine reversible transport via proton symport (periplasm)
   H+ [periplasm] + L-Threonine [periplasm] ⇌ H+ [cytosol] + L-Threonine [cytosol]

Subsystem: Transport, Inner Membrane